Reactions with no subsystem in an organism or community that the file does not name (part 101 of 106)
Subsystem of modelKMX_Hemoglobin (edkerk/pcSecYeastSpecies), a genome-scale metabolic model of an organism or community that the file does not name. It holds 17128 reactions and 738 genes.

16917. r_KLMA_20411_peptide_translation
   949 ATP + 1898 H2O + 949 GTP + 36 Val-tRNA(Val) + 17 Ile-tRNA(Ile) + 44 Leu-tRNA(Leu) + 4 Trp-tRNA(Trp) + 9 Met-tRNA(Met) + 2 Cys-tRNA(Cys) + 9 His-tRNA(His) + 15 Tyr-tRNA(Tyr) + 37 Ala-tRNA(Ala) + 24 Asn-tRNA(Asn) + 24 Gln-tRNA(Gln) + 21 Gly-tRNA(Gly) + 37 Lys-tRNA(Lys) + 25 Phe-tRNA(Phe) + 18 Pro-tRNA(Pro) + 31 Ser-tRNA(Ser) + 13 Thr-tRNA(Thr) + 35 Asp-tRNA(Asp) + 23 s_0428 + 50 s_0748 -> 1898 H+ + 949 ADP + 1898 phosphate + 949 GDP + 36 tRNA(Val), cytoplasmic + 17 tRNA(Ile), cytoplasmic + 44 tRNA(Leu), cytoplasmic + 4 tRNA(Trp), cytoplasmic + 9 tRNA(Met), cytoplasmic + 2 tRNA(Cys), cytoplasmic + 9 tRNA(His), cytoplasmic + 15 tRNA(Tyr), cytoplasmic + 37 tRNA(Ala), cytoplasmic + 24 tRNA(Asn), cytoplasmic + 24 tRNA(Gln), cytoplasmic + 21 tRNA(Gly), cytoplasmic + 37 tRNA(Lys), cytoplasmic + 25 tRNA(Phe), cytoplasmic + 18 tRNA(Pro), cytoplasmic + 31 tRNA(Ser), cytoplasmic + 13 tRNA(Thr), cytoplasmic + 35 tRNA(Asp), cytoplasmic + 23 s_1583 + 50 s_1591 + KLMA 20411 peptide  (cytoplasm)

16918. r_KLMA_20437_peptide_translation
   1581 ATP + 3162 H2O + 1581 GTP + 52 Val-tRNA(Val) + 54 Ile-tRNA(Ile) + 82 Leu-tRNA(Leu) + 4 Trp-tRNA(Trp) + 17 Met-tRNA(Met) + 9 Cys-tRNA(Cys) + 3 His-tRNA(His) + 7 Tyr-tRNA(Tyr) + 58 Ala-tRNA(Ala) + 32 Asn-tRNA(Asn) + 23 Gln-tRNA(Gln) + 41 Gly-tRNA(Gly) + 66 Lys-tRNA(Lys) + 28 Phe-tRNA(Phe) + 46 Pro-tRNA(Pro) + 56 Ser-tRNA(Ser) + 38 Thr-tRNA(Thr) + 64 Asp-tRNA(Asp) + 44 s_0428 + 66 s_0748 -> 3162 H+ + 1581 ADP + 3162 phosphate + 1581 GDP + 52 tRNA(Val), cytoplasmic + 54 tRNA(Ile), cytoplasmic + 82 tRNA(Leu), cytoplasmic + 4 tRNA(Trp), cytoplasmic + 17 tRNA(Met), cytoplasmic + 9 tRNA(Cys), cytoplasmic + 3 tRNA(His), cytoplasmic + 7 tRNA(Tyr), cytoplasmic + 58 tRNA(Ala), cytoplasmic + 32 tRNA(Asn), cytoplasmic + 23 tRNA(Gln), cytoplasmic + 41 tRNA(Gly), cytoplasmic + 66 tRNA(Lys), cytoplasmic + 28 tRNA(Phe), cytoplasmic + 46 tRNA(Pro), cytoplasmic + 56 tRNA(Ser), cytoplasmic + 38 tRNA(Thr), cytoplasmic + 64 tRNA(Asp), cytoplasmic + 44 s_1583 + 66 s_1591 + KLMA 20437 peptide  (cytoplasm)

16919. r_KLMA_20442_peptide_translation
   767 ATP + 1534 H2O + 767 GTP + 20 Val-tRNA(Val) + 35 Ile-tRNA(Ile) + 46 Leu-tRNA(Leu) + 6 Met-tRNA(Met) + 5 His-tRNA(His) + 5 Tyr-tRNA(Tyr) + 5 Ala-tRNA(Ala) + 10 Asn-tRNA(Asn) + 31 Gln-tRNA(Gln) + 30 Gly-tRNA(Gly) + 35 Lys-tRNA(Lys) + 10 Phe-tRNA(Phe) + 10 Pro-tRNA(Pro) + 25 Ser-tRNA(Ser) + 35 Thr-tRNA(Thr) + 30 Asp-tRNA(Asp) + 20 s_0428 + 25 s_0748 -> 1534 H+ + 767 ADP + 1534 phosphate + 767 GDP + 20 tRNA(Val), cytoplasmic + 35 tRNA(Ile), cytoplasmic + 46 tRNA(Leu), cytoplasmic + 6 tRNA(Met), cytoplasmic + 5 tRNA(His), cytoplasmic + 5 tRNA(Tyr), cytoplasmic + 5 tRNA(Ala), cytoplasmic + 10 tRNA(Asn), cytoplasmic + 31 tRNA(Gln), cytoplasmic + 30 tRNA(Gly), cytoplasmic + 35 tRNA(Lys), cytoplasmic + 10 tRNA(Phe), cytoplasmic + 10 tRNA(Pro), cytoplasmic + 25 tRNA(Ser), cytoplasmic + 35 tRNA(Thr), cytoplasmic + 30 tRNA(Asp), cytoplasmic + 20 s_1583 + 25 s_1591 + KLMA 20442 peptide  (cytoplasm)

16920. r_KLMA_20443_peptide_translation
   3703 ATP + 7406 H2O + 3703 GTP + 124 Val-tRNA(Val) + 140 Ile-tRNA(Ile) + 236 Leu-tRNA(Leu) + 13 Trp-tRNA(Trp) + 35 Met-tRNA(Met) + 29 Cys-tRNA(Cys) + 31 His-tRNA(His) + 51 Tyr-tRNA(Tyr) + 101 Ala-tRNA(Ala) + 102 Asn-tRNA(Asn) + 59 Gln-tRNA(Gln) + 73 Gly-tRNA(Gly) + 152 Lys-tRNA(Lys) + 89 Phe-tRNA(Phe) + 48 Pro-tRNA(Pro) + 199 Ser-tRNA(Ser) + 80 Thr-tRNA(Thr) + 111 Asp-tRNA(Asp) + 62 s_0428 + 116 s_0748 -> 7406 H+ + 3703 ADP + 7406 phosphate + 3703 GDP + 124 tRNA(Val), cytoplasmic + 140 tRNA(Ile), cytoplasmic + 236 tRNA(Leu), cytoplasmic + 13 tRNA(Trp), cytoplasmic + 35 tRNA(Met), cytoplasmic + 29 tRNA(Cys), cytoplasmic + 31 tRNA(His), cytoplasmic + 51 tRNA(Tyr), cytoplasmic + 101 tRNA(Ala), cytoplasmic + 102 tRNA(Asn), cytoplasmic + 59 tRNA(Gln), cytoplasmic + 73 tRNA(Gly), cytoplasmic + 152 tRNA(Lys), cytoplasmic + 89 tRNA(Phe), cytoplasmic + 48 tRNA(Pro), cytoplasmic + 199 tRNA(Ser), cytoplasmic + 80 tRNA(Thr), cytoplasmic + 111 tRNA(Asp), cytoplasmic + 62 s_1583 + 116 s_1591 + KLMA 20443 peptide  (cytoplasm)

16921. r_KLMA_20478_peptide_translation
   959 ATP + 1918 H2O + 959 GTP + 35 Val-tRNA(Val) + 24 Ile-tRNA(Ile) + 44 Leu-tRNA(Leu) + 6 Trp-tRNA(Trp) + 11 Met-tRNA(Met) + 9 Cys-tRNA(Cys) + 8 His-tRNA(His) + 15 Tyr-tRNA(Tyr) + 31 Ala-tRNA(Ala) + 14 Asn-tRNA(Asn) + 10 Gln-tRNA(Gln) + 27 Gly-tRNA(Gly) + 67 Lys-tRNA(Lys) + 4 Phe-tRNA(Phe) + 21 Pro-tRNA(Pro) + 29 Ser-tRNA(Ser) + 21 Thr-tRNA(Thr) + 29 Asp-tRNA(Asp) + 27 s_0428 + 47 s_0748 -> 1918 H+ + 959 ADP + 1918 phosphate + 959 GDP + 35 tRNA(Val), cytoplasmic + 24 tRNA(Ile), cytoplasmic + 44 tRNA(Leu), cytoplasmic + 6 tRNA(Trp), cytoplasmic + 11 tRNA(Met), cytoplasmic + 9 tRNA(Cys), cytoplasmic + 8 tRNA(His), cytoplasmic + 15 tRNA(Tyr), cytoplasmic + 31 tRNA(Ala), cytoplasmic + 14 tRNA(Asn), cytoplasmic + 10 tRNA(Gln), cytoplasmic + 27 tRNA(Gly), cytoplasmic + 67 tRNA(Lys), cytoplasmic + 4 tRNA(Phe), cytoplasmic + 21 tRNA(Pro), cytoplasmic + 29 tRNA(Ser), cytoplasmic + 21 tRNA(Thr), cytoplasmic + 29 tRNA(Asp), cytoplasmic + 27 s_1583 + 47 s_1591 + KLMA 20478 peptide  (cytoplasm)

16922. r_KLMA_20482_peptide_translation
   645 ATP + 1290 H2O + 645 GTP + 19 Val-tRNA(Val) + 30 Ile-tRNA(Ile) + 33 Leu-tRNA(Leu) + Trp-tRNA(Trp) + 4 Met-tRNA(Met) + 2 Cys-tRNA(Cys) + 2 His-tRNA(His) + 3 Tyr-tRNA(Tyr) + 18 Ala-tRNA(Ala) + 16 Asn-tRNA(Asn) + 11 Gln-tRNA(Gln) + 10 Gly-tRNA(Gly) + 34 Lys-tRNA(Lys) + 10 Phe-tRNA(Phe) + 14 Pro-tRNA(Pro) + 22 Ser-tRNA(Ser) + 16 Thr-tRNA(Thr) + 19 Asp-tRNA(Asp) + 28 s_0428 + 30 s_0748 -> 1290 H+ + 645 ADP + 1290 phosphate + 645 GDP + 19 tRNA(Val), cytoplasmic + 30 tRNA(Ile), cytoplasmic + 33 tRNA(Leu), cytoplasmic + tRNA(Trp), cytoplasmic + 4 tRNA(Met), cytoplasmic + 2 tRNA(Cys), cytoplasmic + 2 tRNA(His), cytoplasmic + 3 tRNA(Tyr), cytoplasmic + 18 tRNA(Ala), cytoplasmic + 16 tRNA(Asn), cytoplasmic + 11 tRNA(Gln), cytoplasmic + 10 tRNA(Gly), cytoplasmic + 34 tRNA(Lys), cytoplasmic + 10 tRNA(Phe), cytoplasmic + 14 tRNA(Pro), cytoplasmic + 22 tRNA(Ser), cytoplasmic + 16 tRNA(Thr), cytoplasmic + 19 tRNA(Asp), cytoplasmic + 28 s_1583 + 30 s_1591 + KLMA 20482 peptide  (cytoplasm)

16923. r_KLMA_20492_peptide_translation
   241 ATP + 482 H2O + 241 GTP + 10 Val-tRNA(Val) + 6 Ile-tRNA(Ile) + 4 Leu-tRNA(Leu) + 3 Met-tRNA(Met) + 4 Cys-tRNA(Cys) + 3 His-tRNA(His) + 4 Tyr-tRNA(Tyr) + 17 Ala-tRNA(Ala) + 8 Asn-tRNA(Asn) + 3 Gly-tRNA(Gly) + 12 Lys-tRNA(Lys) + Phe-tRNA(Phe) + 8 Pro-tRNA(Pro) + 8 Ser-tRNA(Ser) + 2 Thr-tRNA(Thr) + 5 Asp-tRNA(Asp) + 19 s_0428 + 3 s_0748 -> 482 H+ + 241 ADP + 482 phosphate + 241 GDP + 10 tRNA(Val), cytoplasmic + 6 tRNA(Ile), cytoplasmic + 4 tRNA(Leu), cytoplasmic + 3 tRNA(Met), cytoplasmic + 4 tRNA(Cys), cytoplasmic + 3 tRNA(His), cytoplasmic + 4 tRNA(Tyr), cytoplasmic + 17 tRNA(Ala), cytoplasmic + 8 tRNA(Asn), cytoplasmic + 3 tRNA(Gly), cytoplasmic + 12 tRNA(Lys), cytoplasmic + tRNA(Phe), cytoplasmic + 8 tRNA(Pro), cytoplasmic + 8 tRNA(Ser), cytoplasmic + 2 tRNA(Thr), cytoplasmic + 5 tRNA(Asp), cytoplasmic + 19 s_1583 + 3 s_1591 + KLMA 20492 peptide  (cytoplasm)

16924. r_KLMA_20495_peptide_translation
   243 ATP + 486 H2O + 243 GTP + 11 Val-tRNA(Val) + 6 Ile-tRNA(Ile) + 7 Leu-tRNA(Leu) + Trp-tRNA(Trp) + 2 Met-tRNA(Met) + 2 His-tRNA(His) + 6 Tyr-tRNA(Tyr) + 6 Ala-tRNA(Ala) + 5 Asn-tRNA(Asn) + 4 Gln-tRNA(Gln) + 6 Gly-tRNA(Gly) + 14 Lys-tRNA(Lys) + 6 Phe-tRNA(Phe) + 4 Pro-tRNA(Pro) + 7 Ser-tRNA(Ser) + 13 Thr-tRNA(Thr) + 7 Asp-tRNA(Asp) + 3 s_0428 + 11 s_0748 -> 486 H+ + 243 ADP + 486 phosphate + 243 GDP + 11 tRNA(Val), cytoplasmic + 6 tRNA(Ile), cytoplasmic + 7 tRNA(Leu), cytoplasmic + tRNA(Trp), cytoplasmic + 2 tRNA(Met), cytoplasmic + 2 tRNA(His), cytoplasmic + 6 tRNA(Tyr), cytoplasmic + 6 tRNA(Ala), cytoplasmic + 5 tRNA(Asn), cytoplasmic + 4 tRNA(Gln), cytoplasmic + 6 tRNA(Gly), cytoplasmic + 14 tRNA(Lys), cytoplasmic + 6 tRNA(Phe), cytoplasmic + 4 tRNA(Pro), cytoplasmic + 7 tRNA(Ser), cytoplasmic + 13 tRNA(Thr), cytoplasmic + 7 tRNA(Asp), cytoplasmic + 3 s_1583 + 11 s_1591 + KLMA 20495 peptide  (cytoplasm)

16925. r_KLMA_20508_peptide_translation
   1293 ATP + 2586 H2O + 1293 GTP + 34 Val-tRNA(Val) + 54 Ile-tRNA(Ile) + 87 Leu-tRNA(Leu) + Trp-tRNA(Trp) + 9 Met-tRNA(Met) + 13 Cys-tRNA(Cys) + 8 His-tRNA(His) + 23 Tyr-tRNA(Tyr) + 35 Ala-tRNA(Ala) + 48 Asn-tRNA(Asn) + 31 Gln-tRNA(Gln) + 18 Gly-tRNA(Gly) + 57 Lys-tRNA(Lys) + 29 Phe-tRNA(Phe) + 24 Pro-tRNA(Pro) + 56 Ser-tRNA(Ser) + 28 Thr-tRNA(Thr) + 45 Asp-tRNA(Asp) + 13 s_0428 + 33 s_0748 -> 2586 H+ + 1293 ADP + 2586 phosphate + 1293 GDP + 34 tRNA(Val), cytoplasmic + 54 tRNA(Ile), cytoplasmic + 87 tRNA(Leu), cytoplasmic + tRNA(Trp), cytoplasmic + 9 tRNA(Met), cytoplasmic + 13 tRNA(Cys), cytoplasmic + 8 tRNA(His), cytoplasmic + 23 tRNA(Tyr), cytoplasmic + 35 tRNA(Ala), cytoplasmic + 48 tRNA(Asn), cytoplasmic + 31 tRNA(Gln), cytoplasmic + 18 tRNA(Gly), cytoplasmic + 57 tRNA(Lys), cytoplasmic + 29 tRNA(Phe), cytoplasmic + 24 tRNA(Pro), cytoplasmic + 56 tRNA(Ser), cytoplasmic + 28 tRNA(Thr), cytoplasmic + 45 tRNA(Asp), cytoplasmic + 13 s_1583 + 33 s_1591 + KLMA 20508 peptide  (cytoplasm)

16926. r_KLMA_20525_peptide_translation
   749 ATP + 1498 H2O + 749 GTP + 27 Val-tRNA(Val) + 19 Ile-tRNA(Ile) + 32 Leu-tRNA(Leu) + 7 Trp-tRNA(Trp) + 13 Met-tRNA(Met) + 4 Cys-tRNA(Cys) + 10 His-tRNA(His) + 26 Tyr-tRNA(Tyr) + 18 Ala-tRNA(Ala) + 21 Asn-tRNA(Asn) + 14 Gln-tRNA(Gln) + 13 Gly-tRNA(Gly) + 27 Lys-tRNA(Lys) + 17 Phe-tRNA(Phe) + 15 Pro-tRNA(Pro) + 18 Ser-tRNA(Ser) + 14 Thr-tRNA(Thr) + 28 Asp-tRNA(Asp) + 26 s_0428 + 25 s_0748 -> 1498 H+ + 749 ADP + 1498 phosphate + 749 GDP + 27 tRNA(Val), cytoplasmic + 19 tRNA(Ile), cytoplasmic + 32 tRNA(Leu), cytoplasmic + 7 tRNA(Trp), cytoplasmic + 13 tRNA(Met), cytoplasmic + 4 tRNA(Cys), cytoplasmic + 10 tRNA(His), cytoplasmic + 26 tRNA(Tyr), cytoplasmic + 18 tRNA(Ala), cytoplasmic + 21 tRNA(Asn), cytoplasmic + 14 tRNA(Gln), cytoplasmic + 13 tRNA(Gly), cytoplasmic + 27 tRNA(Lys), cytoplasmic + 17 tRNA(Phe), cytoplasmic + 15 tRNA(Pro), cytoplasmic + 18 tRNA(Ser), cytoplasmic + 14 tRNA(Thr), cytoplasmic + 28 tRNA(Asp), cytoplasmic + 26 s_1583 + 25 s_1591 + KLMA 20525 peptide  (cytoplasm)

16927. r_KLMA_20540_peptide_translation
   505 ATP + 1010 H2O + 505 GTP + 12 Val-tRNA(Val) + 17 Ile-tRNA(Ile) + 25 Leu-tRNA(Leu) + Trp-tRNA(Trp) + 5 Met-tRNA(Met) + 2 His-tRNA(His) + 16 Tyr-tRNA(Tyr) + 23 Ala-tRNA(Ala) + 9 Asn-tRNA(Asn) + 11 Gln-tRNA(Gln) + 17 Gly-tRNA(Gly) + 17 Lys-tRNA(Lys) + 4 Phe-tRNA(Phe) + 5 Pro-tRNA(Pro) + 18 Ser-tRNA(Ser) + 22 Thr-tRNA(Thr) + 13 Asp-tRNA(Asp) + 12 s_0428 + 23 s_0748 -> 1010 H+ + 505 ADP + 1010 phosphate + 505 GDP + 12 tRNA(Val), cytoplasmic + 17 tRNA(Ile), cytoplasmic + 25 tRNA(Leu), cytoplasmic + tRNA(Trp), cytoplasmic + 5 tRNA(Met), cytoplasmic + 2 tRNA(His), cytoplasmic + 16 tRNA(Tyr), cytoplasmic + 23 tRNA(Ala), cytoplasmic + 9 tRNA(Asn), cytoplasmic + 11 tRNA(Gln), cytoplasmic + 17 tRNA(Gly), cytoplasmic + 17 tRNA(Lys), cytoplasmic + 4 tRNA(Phe), cytoplasmic + 5 tRNA(Pro), cytoplasmic + 18 tRNA(Ser), cytoplasmic + 22 tRNA(Thr), cytoplasmic + 13 tRNA(Asp), cytoplasmic + 12 s_1583 + 23 s_1591 + KLMA 20540 peptide  (cytoplasm)

16928. r_KLMA_20558_peptide_translation
   275 ATP + 550 H2O + 275 GTP + 15 Val-tRNA(Val) + 6 Ile-tRNA(Ile) + 7 Leu-tRNA(Leu) + Trp-tRNA(Trp) + 2 Met-tRNA(Met) + 5 His-tRNA(His) + 4 Tyr-tRNA(Tyr) + 12 Ala-tRNA(Ala) + 4 Asn-tRNA(Asn) + 4 Gln-tRNA(Gln) + 8 Gly-tRNA(Gly) + 22 Lys-tRNA(Lys) + 9 Phe-tRNA(Phe) + 6 Pro-tRNA(Pro) + 4 Ser-tRNA(Ser) + 8 Thr-tRNA(Thr) + 2 Asp-tRNA(Asp) + 8 s_0428 + 10 s_0748 -> 550 H+ + 275 ADP + 550 phosphate + 275 GDP + 15 tRNA(Val), cytoplasmic + 6 tRNA(Ile), cytoplasmic + 7 tRNA(Leu), cytoplasmic + tRNA(Trp), cytoplasmic + 2 tRNA(Met), cytoplasmic + 5 tRNA(His), cytoplasmic + 4 tRNA(Tyr), cytoplasmic + 12 tRNA(Ala), cytoplasmic + 4 tRNA(Asn), cytoplasmic + 4 tRNA(Gln), cytoplasmic + 8 tRNA(Gly), cytoplasmic + 22 tRNA(Lys), cytoplasmic + 9 tRNA(Phe), cytoplasmic + 6 tRNA(Pro), cytoplasmic + 4 tRNA(Ser), cytoplasmic + 8 tRNA(Thr), cytoplasmic + 2 tRNA(Asp), cytoplasmic + 8 s_1583 + 10 s_1591 + KLMA 20558 peptide  (cytoplasm)

16929. r_KLMA_20590_peptide_translation
   221 ATP + 442 H2O + 221 GTP + 4 Val-tRNA(Val) + 6 Ile-tRNA(Ile) + 9 Leu-tRNA(Leu) + 3 Met-tRNA(Met) + 2 Tyr-tRNA(Tyr) + 27 Ala-tRNA(Ala) + Asn-tRNA(Asn) + 2 Gln-tRNA(Gln) + 11 Gly-tRNA(Gly) + 7 Lys-tRNA(Lys) + 3 Phe-tRNA(Phe) + 2 Pro-tRNA(Pro) + 8 Ser-tRNA(Ser) + 2 Thr-tRNA(Thr) + 6 Asp-tRNA(Asp) + 17 s_0748 -> 442 H+ + 221 ADP + 442 phosphate + 221 GDP + 4 tRNA(Val), cytoplasmic + 6 tRNA(Ile), cytoplasmic + 9 tRNA(Leu), cytoplasmic + 3 tRNA(Met), cytoplasmic + 2 tRNA(Tyr), cytoplasmic + 27 tRNA(Ala), cytoplasmic + tRNA(Asn), cytoplasmic + 2 tRNA(Gln), cytoplasmic + 11 tRNA(Gly), cytoplasmic + 7 tRNA(Lys), cytoplasmic + 3 tRNA(Phe), cytoplasmic + 2 tRNA(Pro), cytoplasmic + 8 tRNA(Ser), cytoplasmic + 2 tRNA(Thr), cytoplasmic + 6 tRNA(Asp), cytoplasmic + 17 s_1591 + KLMA 20590 peptide  (cytoplasm)

16930. r_KLMA_20630_peptide_translation
   995 ATP + 1990 H2O + 995 GTP + 29 Val-tRNA(Val) + 18 Ile-tRNA(Ile) + 31 Leu-tRNA(Leu) + 9 Trp-tRNA(Trp) + 7 Met-tRNA(Met) + 2 Cys-tRNA(Cys) + 11 His-tRNA(His) + 12 Tyr-tRNA(Tyr) + 20 Ala-tRNA(Ala) + 47 Asn-tRNA(Asn) + 11 Gln-tRNA(Gln) + 19 Gly-tRNA(Gly) + 51 Lys-tRNA(Lys) + 28 Phe-tRNA(Phe) + 15 Pro-tRNA(Pro) + 35 Ser-tRNA(Ser) + 26 Thr-tRNA(Thr) + 35 Asp-tRNA(Asp) + 31 s_0428 + 60 s_0748 -> 1990 H+ + 995 ADP + 1990 phosphate + 995 GDP + 29 tRNA(Val), cytoplasmic + 18 tRNA(Ile), cytoplasmic + 31 tRNA(Leu), cytoplasmic + 9 tRNA(Trp), cytoplasmic + 7 tRNA(Met), cytoplasmic + 2 tRNA(Cys), cytoplasmic + 11 tRNA(His), cytoplasmic + 12 tRNA(Tyr), cytoplasmic + 20 tRNA(Ala), cytoplasmic + 47 tRNA(Asn), cytoplasmic + 11 tRNA(Gln), cytoplasmic + 19 tRNA(Gly), cytoplasmic + 51 tRNA(Lys), cytoplasmic + 28 tRNA(Phe), cytoplasmic + 15 tRNA(Pro), cytoplasmic + 35 tRNA(Ser), cytoplasmic + 26 tRNA(Thr), cytoplasmic + 35 tRNA(Asp), cytoplasmic + 31 s_1583 + 60 s_1591 + KLMA 20630 peptide  (cytoplasm)

16931. r_KLMA_20656_peptide_translation
   851 ATP + 1702 H2O + 851 GTP + 16 Val-tRNA(Val) + 25 Ile-tRNA(Ile) + 57 Leu-tRNA(Leu) + Trp-tRNA(Trp) + 15 Met-tRNA(Met) + 7 Cys-tRNA(Cys) + 8 His-tRNA(His) + 22 Tyr-tRNA(Tyr) + 34 Ala-tRNA(Ala) + 16 Asn-tRNA(Asn) + 21 Gln-tRNA(Gln) + 15 Gly-tRNA(Gly) + 38 Lys-tRNA(Lys) + 15 Phe-tRNA(Phe) + 7 Pro-tRNA(Pro) + 30 Ser-tRNA(Ser) + 26 Thr-tRNA(Thr) + 29 Asp-tRNA(Asp) + 12 s_0428 + 31 s_0748 -> 1702 H+ + 851 ADP + 1702 phosphate + 851 GDP + 16 tRNA(Val), cytoplasmic + 25 tRNA(Ile), cytoplasmic + 57 tRNA(Leu), cytoplasmic + tRNA(Trp), cytoplasmic + 15 tRNA(Met), cytoplasmic + 7 tRNA(Cys), cytoplasmic + 8 tRNA(His), cytoplasmic + 22 tRNA(Tyr), cytoplasmic + 34 tRNA(Ala), cytoplasmic + 16 tRNA(Asn), cytoplasmic + 21 tRNA(Gln), cytoplasmic + 15 tRNA(Gly), cytoplasmic + 38 tRNA(Lys), cytoplasmic + 15 tRNA(Phe), cytoplasmic + 7 tRNA(Pro), cytoplasmic + 30 tRNA(Ser), cytoplasmic + 26 tRNA(Thr), cytoplasmic + 29 tRNA(Asp), cytoplasmic + 12 s_1583 + 31 s_1591 + KLMA 20656 peptide  (cytoplasm)

16932. r_KLMA_20661_peptide_translation
   503 ATP + 1006 H2O + 503 GTP + 18 Val-tRNA(Val) + 15 Ile-tRNA(Ile) + 23 Leu-tRNA(Leu) + 2 Trp-tRNA(Trp) + 5 Met-tRNA(Met) + 4 His-tRNA(His) + 9 Tyr-tRNA(Tyr) + 22 Ala-tRNA(Ala) + 7 Asn-tRNA(Asn) + 9 Gln-tRNA(Gln) + 23 Gly-tRNA(Gly) + 18 Lys-tRNA(Lys) + 9 Phe-tRNA(Phe) + 12 Pro-tRNA(Pro) + 19 Ser-tRNA(Ser) + 16 Thr-tRNA(Thr) + 14 Asp-tRNA(Asp) + 10 s_0428 + 16 s_0748 -> 1006 H+ + 503 ADP + 1006 phosphate + 503 GDP + 18 tRNA(Val), cytoplasmic + 15 tRNA(Ile), cytoplasmic + 23 tRNA(Leu), cytoplasmic + 2 tRNA(Trp), cytoplasmic + 5 tRNA(Met), cytoplasmic + 4 tRNA(His), cytoplasmic + 9 tRNA(Tyr), cytoplasmic + 22 tRNA(Ala), cytoplasmic + 7 tRNA(Asn), cytoplasmic + 9 tRNA(Gln), cytoplasmic + 23 tRNA(Gly), cytoplasmic + 18 tRNA(Lys), cytoplasmic + 9 tRNA(Phe), cytoplasmic + 12 tRNA(Pro), cytoplasmic + 19 tRNA(Ser), cytoplasmic + 16 tRNA(Thr), cytoplasmic + 14 tRNA(Asp), cytoplasmic + 10 s_1583 + 16 s_1591 + KLMA 20661 peptide  (cytoplasm)

16933. r_KLMA_20662_peptide_translation
   1759 ATP + 3518 H2O + 1759 GTP + 41 Val-tRNA(Val) + 42 Ile-tRNA(Ile) + 57 Leu-tRNA(Leu) + 7 Trp-tRNA(Trp) + 20 Met-tRNA(Met) + 10 His-tRNA(His) + 11 Tyr-tRNA(Tyr) + 54 Ala-tRNA(Ala) + 46 Asn-tRNA(Asn) + 31 Gln-tRNA(Gln) + 42 Gly-tRNA(Gly) + 109 Lys-tRNA(Lys) + 21 Phe-tRNA(Phe) + 22 Pro-tRNA(Pro) + 83 Ser-tRNA(Ser) + 35 Thr-tRNA(Thr) + 84 Asp-tRNA(Asp) + 51 s_0428 + 113 s_0748 -> 3518 H+ + 1759 ADP + 3518 phosphate + 1759 GDP + 41 tRNA(Val), cytoplasmic + 42 tRNA(Ile), cytoplasmic + 57 tRNA(Leu), cytoplasmic + 7 tRNA(Trp), cytoplasmic + 20 tRNA(Met), cytoplasmic + 10 tRNA(His), cytoplasmic + 11 tRNA(Tyr), cytoplasmic + 54 tRNA(Ala), cytoplasmic + 46 tRNA(Asn), cytoplasmic + 31 tRNA(Gln), cytoplasmic + 42 tRNA(Gly), cytoplasmic + 109 tRNA(Lys), cytoplasmic + 21 tRNA(Phe), cytoplasmic + 22 tRNA(Pro), cytoplasmic + 83 tRNA(Ser), cytoplasmic + 35 tRNA(Thr), cytoplasmic + 84 tRNA(Asp), cytoplasmic + 51 s_1583 + 113 s_1591 + KLMA 20662 peptide  (cytoplasm)

16934. r_KLMA_20682_peptide_translation
   1231 ATP + 2462 H2O + 1231 GTP + 32 Val-tRNA(Val) + 29 Ile-tRNA(Ile) + 47 Leu-tRNA(Leu) + 3 Trp-tRNA(Trp) + 9 Met-tRNA(Met) + 5 His-tRNA(His) + 10 Tyr-tRNA(Tyr) + 34 Ala-tRNA(Ala) + 38 Asn-tRNA(Asn) + 26 Gln-tRNA(Gln) + 22 Gly-tRNA(Gly) + 60 Lys-tRNA(Lys) + 21 Phe-tRNA(Phe) + 15 Pro-tRNA(Pro) + 57 Ser-tRNA(Ser) + 25 Thr-tRNA(Thr) + 61 Asp-tRNA(Asp) + 21 s_0428 + 100 s_0748 -> 2462 H+ + 1231 ADP + 2462 phosphate + 1231 GDP + 32 tRNA(Val), cytoplasmic + 29 tRNA(Ile), cytoplasmic + 47 tRNA(Leu), cytoplasmic + 3 tRNA(Trp), cytoplasmic + 9 tRNA(Met), cytoplasmic + 5 tRNA(His), cytoplasmic + 10 tRNA(Tyr), cytoplasmic + 34 tRNA(Ala), cytoplasmic + 38 tRNA(Asn), cytoplasmic + 26 tRNA(Gln), cytoplasmic + 22 tRNA(Gly), cytoplasmic + 60 tRNA(Lys), cytoplasmic + 21 tRNA(Phe), cytoplasmic + 15 tRNA(Pro), cytoplasmic + 57 tRNA(Ser), cytoplasmic + 25 tRNA(Thr), cytoplasmic + 61 tRNA(Asp), cytoplasmic + 21 s_1583 + 100 s_1591 + KLMA 20682 peptide  (cytoplasm)

16935. r_KLMA_20683_peptide_translation
   1321 ATP + 2642 H2O + 1321 GTP + 44 Val-tRNA(Val) + 33 Ile-tRNA(Ile) + 78 Leu-tRNA(Leu) + 2 Trp-tRNA(Trp) + 17 Met-tRNA(Met) + 3 Cys-tRNA(Cys) + 13 His-tRNA(His) + 13 Tyr-tRNA(Tyr) + 49 Ala-tRNA(Ala) + 35 Asn-tRNA(Asn) + 12 Gln-tRNA(Gln) + 21 Gly-tRNA(Gly) + 62 Lys-tRNA(Lys) + 20 Phe-tRNA(Phe) + 22 Pro-tRNA(Pro) + 42 Ser-tRNA(Ser) + 43 Thr-tRNA(Thr) + 39 Asp-tRNA(Asp) + 38 s_0428 + 74 s_0748 -> 2642 H+ + 1321 ADP + 2642 phosphate + 1321 GDP + 44 tRNA(Val), cytoplasmic + 33 tRNA(Ile), cytoplasmic + 78 tRNA(Leu), cytoplasmic + 2 tRNA(Trp), cytoplasmic + 17 tRNA(Met), cytoplasmic + 3 tRNA(Cys), cytoplasmic + 13 tRNA(His), cytoplasmic + 13 tRNA(Tyr), cytoplasmic + 49 tRNA(Ala), cytoplasmic + 35 tRNA(Asn), cytoplasmic + 12 tRNA(Gln), cytoplasmic + 21 tRNA(Gly), cytoplasmic + 62 tRNA(Lys), cytoplasmic + 20 tRNA(Phe), cytoplasmic + 22 tRNA(Pro), cytoplasmic + 42 tRNA(Ser), cytoplasmic + 43 tRNA(Thr), cytoplasmic + 39 tRNA(Asp), cytoplasmic + 38 s_1583 + 74 s_1591 + KLMA 20683 peptide  (cytoplasm)

16936. r_KLMA_20693_peptide_translation
   1555 ATP + 3110 H2O + 1555 GTP + 32 Val-tRNA(Val) + 43 Ile-tRNA(Ile) + 88 Leu-tRNA(Leu) + 2 Trp-tRNA(Trp) + 18 Met-tRNA(Met) + 3 Cys-tRNA(Cys) + 16 His-tRNA(His) + 18 Tyr-tRNA(Tyr) + 48 Ala-tRNA(Ala) + 22 Asn-tRNA(Asn) + 39 Gln-tRNA(Gln) + 36 Gly-tRNA(Gly) + 89 Lys-tRNA(Lys) + 29 Phe-tRNA(Phe) + 27 Pro-tRNA(Pro) + 60 Ser-tRNA(Ser) + 38 Thr-tRNA(Thr) + 57 Asp-tRNA(Asp) + 37 s_0428 + 75 s_0748 -> 3110 H+ + 1555 ADP + 3110 phosphate + 1555 GDP + 32 tRNA(Val), cytoplasmic + 43 tRNA(Ile), cytoplasmic + 88 tRNA(Leu), cytoplasmic + 2 tRNA(Trp), cytoplasmic + 18 tRNA(Met), cytoplasmic + 3 tRNA(Cys), cytoplasmic + 16 tRNA(His), cytoplasmic + 18 tRNA(Tyr), cytoplasmic + 48 tRNA(Ala), cytoplasmic + 22 tRNA(Asn), cytoplasmic + 39 tRNA(Gln), cytoplasmic + 36 tRNA(Gly), cytoplasmic + 89 tRNA(Lys), cytoplasmic + 29 tRNA(Phe), cytoplasmic + 27 tRNA(Pro), cytoplasmic + 60 tRNA(Ser), cytoplasmic + 38 tRNA(Thr), cytoplasmic + 57 tRNA(Asp), cytoplasmic + 37 s_1583 + 75 s_1591 + KLMA 20693 peptide  (cytoplasm)

16937. r_KLMA_20738_peptide_translation
   441 ATP + 882 H2O + 441 GTP + 6 Val-tRNA(Val) + 8 Ile-tRNA(Ile) + 14 Leu-tRNA(Leu) + 5 Met-tRNA(Met) + 6 His-tRNA(His) + 19 Ala-tRNA(Ala) + 6 Asn-tRNA(Asn) + 15 Gln-tRNA(Gln) + 14 Gly-tRNA(Gly) + 34 Lys-tRNA(Lys) + 6 Phe-tRNA(Phe) + 8 Pro-tRNA(Pro) + 15 Ser-tRNA(Ser) + 13 Thr-tRNA(Thr) + 15 Asp-tRNA(Asp) + 19 s_0428 + 17 s_0748 -> 882 H+ + 441 ADP + 882 phosphate + 441 GDP + 6 tRNA(Val), cytoplasmic + 8 tRNA(Ile), cytoplasmic + 14 tRNA(Leu), cytoplasmic + 5 tRNA(Met), cytoplasmic + 6 tRNA(His), cytoplasmic + 19 tRNA(Ala), cytoplasmic + 6 tRNA(Asn), cytoplasmic + 15 tRNA(Gln), cytoplasmic + 14 tRNA(Gly), cytoplasmic + 34 tRNA(Lys), cytoplasmic + 6 tRNA(Phe), cytoplasmic + 8 tRNA(Pro), cytoplasmic + 15 tRNA(Ser), cytoplasmic + 13 tRNA(Thr), cytoplasmic + 15 tRNA(Asp), cytoplasmic + 19 s_1583 + 17 s_1591 + KLMA 20738 peptide  (cytoplasm)

16938. r_KLMA_20739_peptide_translation
   1023 ATP + 2046 H2O + 1023 GTP + 36 Val-tRNA(Val) + 33 Ile-tRNA(Ile) + 52 Leu-tRNA(Leu) + 3 Trp-tRNA(Trp) + 10 Met-tRNA(Met) + 9 Cys-tRNA(Cys) + 18 His-tRNA(His) + 13 Tyr-tRNA(Tyr) + 30 Ala-tRNA(Ala) + 25 Asn-tRNA(Asn) + 28 Gln-tRNA(Gln) + 28 Gly-tRNA(Gly) + 34 Lys-tRNA(Lys) + 15 Phe-tRNA(Phe) + 14 Pro-tRNA(Pro) + 48 Ser-tRNA(Ser) + 46 Thr-tRNA(Thr) + 28 Asp-tRNA(Asp) + 14 s_0428 + 27 s_0748 -> 2046 H+ + 1023 ADP + 2046 phosphate + 1023 GDP + 36 tRNA(Val), cytoplasmic + 33 tRNA(Ile), cytoplasmic + 52 tRNA(Leu), cytoplasmic + 3 tRNA(Trp), cytoplasmic + 10 tRNA(Met), cytoplasmic + 9 tRNA(Cys), cytoplasmic + 18 tRNA(His), cytoplasmic + 13 tRNA(Tyr), cytoplasmic + 30 tRNA(Ala), cytoplasmic + 25 tRNA(Asn), cytoplasmic + 28 tRNA(Gln), cytoplasmic + 28 tRNA(Gly), cytoplasmic + 34 tRNA(Lys), cytoplasmic + 15 tRNA(Phe), cytoplasmic + 14 tRNA(Pro), cytoplasmic + 48 tRNA(Ser), cytoplasmic + 46 tRNA(Thr), cytoplasmic + 28 tRNA(Asp), cytoplasmic + 14 s_1583 + 27 s_1591 + KLMA 20739 peptide  (cytoplasm)

16939. r_KLMA_20742_peptide_translation
   477 ATP + 954 H2O + 477 GTP + 24 Val-tRNA(Val) + 16 Ile-tRNA(Ile) + 17 Leu-tRNA(Leu) + 7 Met-tRNA(Met) + Cys-tRNA(Cys) + 3 His-tRNA(His) + 7 Tyr-tRNA(Tyr) + 26 Ala-tRNA(Ala) + 6 Asn-tRNA(Asn) + 5 Gln-tRNA(Gln) + 17 Gly-tRNA(Gly) + 20 Lys-tRNA(Lys) + 8 Phe-tRNA(Phe) + 9 Pro-tRNA(Pro) + 11 Ser-tRNA(Ser) + 11 Thr-tRNA(Thr) + 8 Asp-tRNA(Asp) + 19 s_0428 + 23 s_0748 -> 954 H+ + 477 ADP + 954 phosphate + 477 GDP + 24 tRNA(Val), cytoplasmic + 16 tRNA(Ile), cytoplasmic + 17 tRNA(Leu), cytoplasmic + 7 tRNA(Met), cytoplasmic + tRNA(Cys), cytoplasmic + 3 tRNA(His), cytoplasmic + 7 tRNA(Tyr), cytoplasmic + 26 tRNA(Ala), cytoplasmic + 6 tRNA(Asn), cytoplasmic + 5 tRNA(Gln), cytoplasmic + 17 tRNA(Gly), cytoplasmic + 20 tRNA(Lys), cytoplasmic + 8 tRNA(Phe), cytoplasmic + 9 tRNA(Pro), cytoplasmic + 11 tRNA(Ser), cytoplasmic + 11 tRNA(Thr), cytoplasmic + 8 tRNA(Asp), cytoplasmic + 19 s_1583 + 23 s_1591 + KLMA 20742 peptide  (cytoplasm)

16940. r_KLMA_20760_peptide_translation
   2287 ATP + 4574 H2O + 2287 GTP + 75 Val-tRNA(Val) + 76 Ile-tRNA(Ile) + 119 Leu-tRNA(Leu) + 11 Trp-tRNA(Trp) + 24 Met-tRNA(Met) + 12 Cys-tRNA(Cys) + 20 His-tRNA(His) + 25 Tyr-tRNA(Tyr) + 74 Ala-tRNA(Ala) + 62 Asn-tRNA(Asn) + 49 Gln-tRNA(Gln) + 64 Gly-tRNA(Gly) + 79 Lys-tRNA(Lys) + 37 Phe-tRNA(Phe) + 53 Pro-tRNA(Pro) + 82 Ser-tRNA(Ser) + 49 Thr-tRNA(Thr) + 73 Asp-tRNA(Asp) + 52 s_0428 + 107 s_0748 -> 4574 H+ + 2287 ADP + 4574 phosphate + 2287 GDP + 75 tRNA(Val), cytoplasmic + 76 tRNA(Ile), cytoplasmic + 119 tRNA(Leu), cytoplasmic + 11 tRNA(Trp), cytoplasmic + 24 tRNA(Met), cytoplasmic + 12 tRNA(Cys), cytoplasmic + 20 tRNA(His), cytoplasmic + 25 tRNA(Tyr), cytoplasmic + 74 tRNA(Ala), cytoplasmic + 62 tRNA(Asn), cytoplasmic + 49 tRNA(Gln), cytoplasmic + 64 tRNA(Gly), cytoplasmic + 79 tRNA(Lys), cytoplasmic + 37 tRNA(Phe), cytoplasmic + 53 tRNA(Pro), cytoplasmic + 82 tRNA(Ser), cytoplasmic + 49 tRNA(Thr), cytoplasmic + 73 tRNA(Asp), cytoplasmic + 52 s_1583 + 107 s_1591 + KLMA 20760 peptide  (cytoplasm)

16941. r_KLMA_20762_peptide_translation
   215 ATP + 430 H2O + 215 GTP + 5 Val-tRNA(Val) + Ile-tRNA(Ile) + 7 Leu-tRNA(Leu) + 3 Met-tRNA(Met) + 5 Cys-tRNA(Cys) + 4 His-tRNA(His) + 4 Tyr-tRNA(Tyr) + 7 Ala-tRNA(Ala) + Asn-tRNA(Asn) + 10 Gln-tRNA(Gln) + 9 Gly-tRNA(Gly) + 23 Lys-tRNA(Lys) + 4 Phe-tRNA(Phe) + Pro-tRNA(Pro) + 4 Ser-tRNA(Ser) + 8 Thr-tRNA(Thr) + Asp-tRNA(Asp) + 7 s_0428 + 3 s_0748 -> 430 H+ + 215 ADP + 430 phosphate + 215 GDP + 5 tRNA(Val), cytoplasmic + tRNA(Ile), cytoplasmic + 7 tRNA(Leu), cytoplasmic + 3 tRNA(Met), cytoplasmic + 5 tRNA(Cys), cytoplasmic + 4 tRNA(His), cytoplasmic + 4 tRNA(Tyr), cytoplasmic + 7 tRNA(Ala), cytoplasmic + tRNA(Asn), cytoplasmic + 10 tRNA(Gln), cytoplasmic + 9 tRNA(Gly), cytoplasmic + 23 tRNA(Lys), cytoplasmic + 4 tRNA(Phe), cytoplasmic + tRNA(Pro), cytoplasmic + 4 tRNA(Ser), cytoplasmic + 8 tRNA(Thr), cytoplasmic + tRNA(Asp), cytoplasmic + 7 s_1583 + 3 s_1591 + KLMA 20762 peptide  (cytoplasm)

16942. r_KLMA_20783_peptide_translation
   231 ATP + 462 H2O + 231 GTP + 12 Val-tRNA(Val) + 6 Ile-tRNA(Ile) + 7 Leu-tRNA(Leu) + Trp-tRNA(Trp) + 4 Met-tRNA(Met) + Cys-tRNA(Cys) + 2 His-tRNA(His) + 6 Tyr-tRNA(Tyr) + 6 Ala-tRNA(Ala) + 7 Asn-tRNA(Asn) + 3 Gln-tRNA(Gln) + 8 Gly-tRNA(Gly) + 11 Lys-tRNA(Lys) + 5 Phe-tRNA(Phe) + 6 Pro-tRNA(Pro) + 13 Ser-tRNA(Ser) + 3 Thr-tRNA(Thr) + 9 s_0428 + 5 s_0748 -> 462 H+ + 231 ADP + 462 phosphate + 231 GDP + 12 tRNA(Val), cytoplasmic + 6 tRNA(Ile), cytoplasmic + 7 tRNA(Leu), cytoplasmic + tRNA(Trp), cytoplasmic + 4 tRNA(Met), cytoplasmic + tRNA(Cys), cytoplasmic + 2 tRNA(His), cytoplasmic + 6 tRNA(Tyr), cytoplasmic + 6 tRNA(Ala), cytoplasmic + 7 tRNA(Asn), cytoplasmic + 3 tRNA(Gln), cytoplasmic + 8 tRNA(Gly), cytoplasmic + 11 tRNA(Lys), cytoplasmic + 5 tRNA(Phe), cytoplasmic + 6 tRNA(Pro), cytoplasmic + 13 tRNA(Ser), cytoplasmic + 3 tRNA(Thr), cytoplasmic + 9 s_1583 + 5 s_1591 + KLMA 20783 peptide  (cytoplasm)

16943. r_KLMA_20810_peptide_translation
   1713 ATP + 3426 H2O + 1713 GTP + 62 Val-tRNA(Val) + 54 Ile-tRNA(Ile) + 102 Leu-tRNA(Leu) + 11 Trp-tRNA(Trp) + 13 Met-tRNA(Met) + 9 Cys-tRNA(Cys) + 17 His-tRNA(His) + 26 Tyr-tRNA(Tyr) + 34 Ala-tRNA(Ala) + 70 Asn-tRNA(Asn) + 34 Gln-tRNA(Gln) + 33 Gly-tRNA(Gly) + 60 Lys-tRNA(Lys) + 38 Phe-tRNA(Phe) + 29 Pro-tRNA(Pro) + 93 Ser-tRNA(Ser) + 63 Thr-tRNA(Thr) + 49 Asp-tRNA(Asp) + 18 s_0428 + 41 s_0748 -> 3426 H+ + 1713 ADP + 3426 phosphate + 1713 GDP + 62 tRNA(Val), cytoplasmic + 54 tRNA(Ile), cytoplasmic + 102 tRNA(Leu), cytoplasmic + 11 tRNA(Trp), cytoplasmic + 13 tRNA(Met), cytoplasmic + 9 tRNA(Cys), cytoplasmic + 17 tRNA(His), cytoplasmic + 26 tRNA(Tyr), cytoplasmic + 34 tRNA(Ala), cytoplasmic + 70 tRNA(Asn), cytoplasmic + 34 tRNA(Gln), cytoplasmic + 33 tRNA(Gly), cytoplasmic + 60 tRNA(Lys), cytoplasmic + 38 tRNA(Phe), cytoplasmic + 29 tRNA(Pro), cytoplasmic + 93 tRNA(Ser), cytoplasmic + 63 tRNA(Thr), cytoplasmic + 49 tRNA(Asp), cytoplasmic + 18 s_1583 + 41 s_1591 + KLMA 20810 peptide  (cytoplasm)

16944. r_KLMA_30059_peptide_translation
   2971 ATP + 5942 H2O + 2971 GTP + 76 Val-tRNA(Val) + 98 Ile-tRNA(Ile) + 182 Leu-tRNA(Leu) + 7 Trp-tRNA(Trp) + 33 Met-tRNA(Met) + 19 Cys-tRNA(Cys) + 20 His-tRNA(His) + 45 Tyr-tRNA(Tyr) + 81 Ala-tRNA(Ala) + 63 Asn-tRNA(Asn) + 42 Gln-tRNA(Gln) + 78 Gly-tRNA(Gly) + 84 Lys-tRNA(Lys) + 72 Phe-tRNA(Phe) + 54 Pro-tRNA(Pro) + 150 Ser-tRNA(Ser) + 82 Thr-tRNA(Thr) + 97 Asp-tRNA(Asp) + 59 s_0428 + 143 s_0748 -> 5942 H+ + 2971 ADP + 5942 phosphate + 2971 GDP + 76 tRNA(Val), cytoplasmic + 98 tRNA(Ile), cytoplasmic + 182 tRNA(Leu), cytoplasmic + 7 tRNA(Trp), cytoplasmic + 33 tRNA(Met), cytoplasmic + 19 tRNA(Cys), cytoplasmic + 20 tRNA(His), cytoplasmic + 45 tRNA(Tyr), cytoplasmic + 81 tRNA(Ala), cytoplasmic + 63 tRNA(Asn), cytoplasmic + 42 tRNA(Gln), cytoplasmic + 78 tRNA(Gly), cytoplasmic + 84 tRNA(Lys), cytoplasmic + 72 tRNA(Phe), cytoplasmic + 54 tRNA(Pro), cytoplasmic + 150 tRNA(Ser), cytoplasmic + 82 tRNA(Thr), cytoplasmic + 97 tRNA(Asp), cytoplasmic + 59 s_1583 + 143 s_1591 + KLMA 30059 peptide  (cytoplasm)

16945. r_KLMA_30060_peptide_translation
   475 ATP + 950 H2O + 475 GTP + 20 Val-tRNA(Val) + 12 Ile-tRNA(Ile) + 22 Leu-tRNA(Leu) + 2 Trp-tRNA(Trp) + 5 Met-tRNA(Met) + 3 Cys-tRNA(Cys) + 2 His-tRNA(His) + 8 Tyr-tRNA(Tyr) + 16 Ala-tRNA(Ala) + 7 Asn-tRNA(Asn) + 5 Gln-tRNA(Gln) + 13 Gly-tRNA(Gly) + 27 Lys-tRNA(Lys) + 9 Phe-tRNA(Phe) + 11 Pro-tRNA(Pro) + 15 Ser-tRNA(Ser) + 13 Thr-tRNA(Thr) + 12 Asp-tRNA(Asp) + 13 s_0428 + 22 s_0748 -> 950 H+ + 475 ADP + 950 phosphate + 475 GDP + 20 tRNA(Val), cytoplasmic + 12 tRNA(Ile), cytoplasmic + 22 tRNA(Leu), cytoplasmic + 2 tRNA(Trp), cytoplasmic + 5 tRNA(Met), cytoplasmic + 3 tRNA(Cys), cytoplasmic + 2 tRNA(His), cytoplasmic + 8 tRNA(Tyr), cytoplasmic + 16 tRNA(Ala), cytoplasmic + 7 tRNA(Asn), cytoplasmic + 5 tRNA(Gln), cytoplasmic + 13 tRNA(Gly), cytoplasmic + 27 tRNA(Lys), cytoplasmic + 9 tRNA(Phe), cytoplasmic + 11 tRNA(Pro), cytoplasmic + 15 tRNA(Ser), cytoplasmic + 13 tRNA(Thr), cytoplasmic + 12 tRNA(Asp), cytoplasmic + 13 s_1583 + 22 s_1591 + KLMA 30060 peptide  (cytoplasm)

16946. r_KLMA_30066_peptide_translation
   279 ATP + 558 H2O + 279 GTP + 17 Val-tRNA(Val) + 6 Ile-tRNA(Ile) + 11 Leu-tRNA(Leu) + 4 Trp-tRNA(Trp) + 2 Met-tRNA(Met) + 2 Tyr-tRNA(Tyr) + 19 Ala-tRNA(Ala) + 3 Asn-tRNA(Asn) + 7 Gln-tRNA(Gln) + 8 Gly-tRNA(Gly) + 16 Lys-tRNA(Lys) + 3 Phe-tRNA(Phe) + 4 Pro-tRNA(Pro) + 10 Ser-tRNA(Ser) + 8 Thr-tRNA(Thr) + 4 Asp-tRNA(Asp) + 10 s_0428 + 5 s_0748 -> 558 H+ + 279 ADP + 558 phosphate + 279 GDP + 17 tRNA(Val), cytoplasmic + 6 tRNA(Ile), cytoplasmic + 11 tRNA(Leu), cytoplasmic + 4 tRNA(Trp), cytoplasmic + 2 tRNA(Met), cytoplasmic + 2 tRNA(Tyr), cytoplasmic + 19 tRNA(Ala), cytoplasmic + 3 tRNA(Asn), cytoplasmic + 7 tRNA(Gln), cytoplasmic + 8 tRNA(Gly), cytoplasmic + 16 tRNA(Lys), cytoplasmic + 3 tRNA(Phe), cytoplasmic + 4 tRNA(Pro), cytoplasmic + 10 tRNA(Ser), cytoplasmic + 8 tRNA(Thr), cytoplasmic + 4 tRNA(Asp), cytoplasmic + 10 s_1583 + 5 s_1591 + KLMA 30066 peptide  (cytoplasm)

16947. r_KLMA_30083_peptide_translation
   415 ATP + 830 H2O + 415 GTP + 14 Val-tRNA(Val) + 6 Ile-tRNA(Ile) + 22 Leu-tRNA(Leu) + 4 Trp-tRNA(Trp) + 4 Met-tRNA(Met) + His-tRNA(His) + 4 Tyr-tRNA(Tyr) + 11 Ala-tRNA(Ala) + 10 Asn-tRNA(Asn) + 9 Gln-tRNA(Gln) + 10 Gly-tRNA(Gly) + 26 Lys-tRNA(Lys) + 2 Phe-tRNA(Phe) + 13 Pro-tRNA(Pro) + 14 Ser-tRNA(Ser) + 15 Thr-tRNA(Thr) + 12 Asp-tRNA(Asp) + 11 s_0428 + 19 s_0748 -> 830 H+ + 415 ADP + 830 phosphate + 415 GDP + 14 tRNA(Val), cytoplasmic + 6 tRNA(Ile), cytoplasmic + 22 tRNA(Leu), cytoplasmic + 4 tRNA(Trp), cytoplasmic + 4 tRNA(Met), cytoplasmic + tRNA(His), cytoplasmic + 4 tRNA(Tyr), cytoplasmic + 11 tRNA(Ala), cytoplasmic + 10 tRNA(Asn), cytoplasmic + 9 tRNA(Gln), cytoplasmic + 10 tRNA(Gly), cytoplasmic + 26 tRNA(Lys), cytoplasmic + 2 tRNA(Phe), cytoplasmic + 13 tRNA(Pro), cytoplasmic + 14 tRNA(Ser), cytoplasmic + 15 tRNA(Thr), cytoplasmic + 12 tRNA(Asp), cytoplasmic + 11 s_1583 + 19 s_1591 + KLMA 30083 peptide  (cytoplasm)

16948. r_KLMA_30115_peptide_translation
   655 ATP + 1310 H2O + 655 GTP + 31 Val-tRNA(Val) + 16 Ile-tRNA(Ile) + 25 Leu-tRNA(Leu) + 11 Trp-tRNA(Trp) + 6 Met-tRNA(Met) + Cys-tRNA(Cys) + 8 His-tRNA(His) + 9 Tyr-tRNA(Tyr) + 32 Ala-tRNA(Ala) + 20 Asn-tRNA(Asn) + 9 Gln-tRNA(Gln) + 23 Gly-tRNA(Gly) + 16 Lys-tRNA(Lys) + 11 Phe-tRNA(Phe) + 8 Pro-tRNA(Pro) + 32 Ser-tRNA(Ser) + 19 Thr-tRNA(Thr) + 23 Asp-tRNA(Asp) + 13 s_0428 + 14 s_0748 -> 1310 H+ + 655 ADP + 1310 phosphate + 655 GDP + 31 tRNA(Val), cytoplasmic + 16 tRNA(Ile), cytoplasmic + 25 tRNA(Leu), cytoplasmic + 11 tRNA(Trp), cytoplasmic + 6 tRNA(Met), cytoplasmic + tRNA(Cys), cytoplasmic + 8 tRNA(His), cytoplasmic + 9 tRNA(Tyr), cytoplasmic + 32 tRNA(Ala), cytoplasmic + 20 tRNA(Asn), cytoplasmic + 9 tRNA(Gln), cytoplasmic + 23 tRNA(Gly), cytoplasmic + 16 tRNA(Lys), cytoplasmic + 11 tRNA(Phe), cytoplasmic + 8 tRNA(Pro), cytoplasmic + 32 tRNA(Ser), cytoplasmic + 19 tRNA(Thr), cytoplasmic + 23 tRNA(Asp), cytoplasmic + 13 s_1583 + 14 s_1591 + KLMA 30115 peptide  (cytoplasm)

16949. r_KLMA_30116_peptide_translation
   399 ATP + 798 H2O + 399 GTP + 22 Val-tRNA(Val) + 10 Ile-tRNA(Ile) + 18 Leu-tRNA(Leu) + 6 Trp-tRNA(Trp) + 4 Met-tRNA(Met) + 3 Cys-tRNA(Cys) + 5 His-tRNA(His) + 3 Tyr-tRNA(Tyr) + 15 Ala-tRNA(Ala) + 10 Asn-tRNA(Asn) + 4 Gln-tRNA(Gln) + 15 Gly-tRNA(Gly) + 9 Lys-tRNA(Lys) + 7 Phe-tRNA(Phe) + 4 Pro-tRNA(Pro) + 21 Ser-tRNA(Ser) + 14 Thr-tRNA(Thr) + 12 Asp-tRNA(Asp) + 10 s_0428 + 7 s_0748 -> 798 H+ + 399 ADP + 798 phosphate + 399 GDP + 22 tRNA(Val), cytoplasmic + 10 tRNA(Ile), cytoplasmic + 18 tRNA(Leu), cytoplasmic + 6 tRNA(Trp), cytoplasmic + 4 tRNA(Met), cytoplasmic + 3 tRNA(Cys), cytoplasmic + 5 tRNA(His), cytoplasmic + 3 tRNA(Tyr), cytoplasmic + 15 tRNA(Ala), cytoplasmic + 10 tRNA(Asn), cytoplasmic + 4 tRNA(Gln), cytoplasmic + 15 tRNA(Gly), cytoplasmic + 9 tRNA(Lys), cytoplasmic + 7 tRNA(Phe), cytoplasmic + 4 tRNA(Pro), cytoplasmic + 21 tRNA(Ser), cytoplasmic + 14 tRNA(Thr), cytoplasmic + 12 tRNA(Asp), cytoplasmic + 10 s_1583 + 7 s_1591 + KLMA 30116 peptide  (cytoplasm)

16950. r_KLMA_30128_peptide_translation
   4303 ATP + 8606 H2O + 4303 GTP + 142 Val-tRNA(Val) + 147 Ile-tRNA(Ile) + 240 Leu-tRNA(Leu) + 22 Trp-tRNA(Trp) + 62 Met-tRNA(Met) + 26 Cys-tRNA(Cys) + 52 His-tRNA(His) + 92 Tyr-tRNA(Tyr) + 112 Ala-tRNA(Ala) + 116 Asn-tRNA(Asn) + 74 Gln-tRNA(Gln) + 68 Gly-tRNA(Gly) + 150 Lys-tRNA(Lys) + 106 Phe-tRNA(Phe) + 76 Pro-tRNA(Pro) + 178 Ser-tRNA(Ser) + 109 Thr-tRNA(Thr) + 156 Asp-tRNA(Asp) + 83 s_0428 + 140 s_0748 -> 8606 H+ + 4303 ADP + 8606 phosphate + 4303 GDP + 142 tRNA(Val), cytoplasmic + 147 tRNA(Ile), cytoplasmic + 240 tRNA(Leu), cytoplasmic + 22 tRNA(Trp), cytoplasmic + 62 tRNA(Met), cytoplasmic + 26 tRNA(Cys), cytoplasmic + 52 tRNA(His), cytoplasmic + 92 tRNA(Tyr), cytoplasmic + 112 tRNA(Ala), cytoplasmic + 116 tRNA(Asn), cytoplasmic + 74 tRNA(Gln), cytoplasmic + 68 tRNA(Gly), cytoplasmic + 150 tRNA(Lys), cytoplasmic + 106 tRNA(Phe), cytoplasmic + 76 tRNA(Pro), cytoplasmic + 178 tRNA(Ser), cytoplasmic + 109 tRNA(Thr), cytoplasmic + 156 tRNA(Asp), cytoplasmic + 83 s_1583 + 140 s_1591 + KLMA 30128 peptide  (cytoplasm)

16951. r_KLMA_30184_peptide_translation
   871 ATP + 1742 H2O + 871 GTP + 27 Val-tRNA(Val) + 29 Ile-tRNA(Ile) + 47 Leu-tRNA(Leu) + 13 Met-tRNA(Met) + 4 Cys-tRNA(Cys) + 7 His-tRNA(His) + 10 Tyr-tRNA(Tyr) + 23 Ala-tRNA(Ala) + 11 Asn-tRNA(Asn) + 15 Gln-tRNA(Gln) + 29 Gly-tRNA(Gly) + 43 Lys-tRNA(Lys) + 10 Phe-tRNA(Phe) + 23 Pro-tRNA(Pro) + 28 Ser-tRNA(Ser) + 24 Thr-tRNA(Thr) + 32 Asp-tRNA(Asp) + 22 s_0428 + 38 s_0748 -> 1742 H+ + 871 ADP + 1742 phosphate + 871 GDP + 27 tRNA(Val), cytoplasmic + 29 tRNA(Ile), cytoplasmic + 47 tRNA(Leu), cytoplasmic + 13 tRNA(Met), cytoplasmic + 4 tRNA(Cys), cytoplasmic + 7 tRNA(His), cytoplasmic + 10 tRNA(Tyr), cytoplasmic + 23 tRNA(Ala), cytoplasmic + 11 tRNA(Asn), cytoplasmic + 15 tRNA(Gln), cytoplasmic + 29 tRNA(Gly), cytoplasmic + 43 tRNA(Lys), cytoplasmic + 10 tRNA(Phe), cytoplasmic + 23 tRNA(Pro), cytoplasmic + 28 tRNA(Ser), cytoplasmic + 24 tRNA(Thr), cytoplasmic + 32 tRNA(Asp), cytoplasmic + 22 s_1583 + 38 s_1591 + KLMA 30184 peptide  (cytoplasm)

16952. r_KLMA_30190_peptide_translation
   765 ATP + 1530 H2O + 765 GTP + 19 Val-tRNA(Val) + 25 Ile-tRNA(Ile) + 33 Leu-tRNA(Leu) + 2 Trp-tRNA(Trp) + 17 Met-tRNA(Met) + 4 Cys-tRNA(Cys) + 6 His-tRNA(His) + 10 Tyr-tRNA(Tyr) + 30 Ala-tRNA(Ala) + 17 Asn-tRNA(Asn) + 26 Gln-tRNA(Gln) + 18 Gly-tRNA(Gly) + 31 Lys-tRNA(Lys) + 14 Phe-tRNA(Phe) + 19 Pro-tRNA(Pro) + 33 Ser-tRNA(Ser) + 28 Thr-tRNA(Thr) + 20 Asp-tRNA(Asp) + 17 s_0428 + 13 s_0748 -> 1530 H+ + 765 ADP + 1530 phosphate + 765 GDP + 19 tRNA(Val), cytoplasmic + 25 tRNA(Ile), cytoplasmic + 33 tRNA(Leu), cytoplasmic + 2 tRNA(Trp), cytoplasmic + 17 tRNA(Met), cytoplasmic + 4 tRNA(Cys), cytoplasmic + 6 tRNA(His), cytoplasmic + 10 tRNA(Tyr), cytoplasmic + 30 tRNA(Ala), cytoplasmic + 17 tRNA(Asn), cytoplasmic + 26 tRNA(Gln), cytoplasmic + 18 tRNA(Gly), cytoplasmic + 31 tRNA(Lys), cytoplasmic + 14 tRNA(Phe), cytoplasmic + 19 tRNA(Pro), cytoplasmic + 33 tRNA(Ser), cytoplasmic + 28 tRNA(Thr), cytoplasmic + 20 tRNA(Asp), cytoplasmic + 17 s_1583 + 13 s_1591 + KLMA 30190 peptide  (cytoplasm)

16953. r_KLMA_30219_peptide_translation
   497 ATP + 994 H2O + 497 GTP + 25 Val-tRNA(Val) + 23 Ile-tRNA(Ile) + 24 Leu-tRNA(Leu) + 8 Met-tRNA(Met) + 3 Cys-tRNA(Cys) + His-tRNA(His) + 5 Tyr-tRNA(Tyr) + 15 Ala-tRNA(Ala) + 18 Asn-tRNA(Asn) + 17 Gln-tRNA(Gln) + 7 Gly-tRNA(Gly) + 30 Lys-tRNA(Lys) + 4 Phe-tRNA(Phe) + 7 Pro-tRNA(Pro) + 16 Ser-tRNA(Ser) + 10 Thr-tRNA(Thr) + 11 Asp-tRNA(Asp) + 7 s_0428 + 17 s_0748 -> 994 H+ + 497 ADP + 994 phosphate + 497 GDP + 25 tRNA(Val), cytoplasmic + 23 tRNA(Ile), cytoplasmic + 24 tRNA(Leu), cytoplasmic + 8 tRNA(Met), cytoplasmic + 3 tRNA(Cys), cytoplasmic + tRNA(His), cytoplasmic + 5 tRNA(Tyr), cytoplasmic + 15 tRNA(Ala), cytoplasmic + 18 tRNA(Asn), cytoplasmic + 17 tRNA(Gln), cytoplasmic + 7 tRNA(Gly), cytoplasmic + 30 tRNA(Lys), cytoplasmic + 4 tRNA(Phe), cytoplasmic + 7 tRNA(Pro), cytoplasmic + 16 tRNA(Ser), cytoplasmic + 10 tRNA(Thr), cytoplasmic + 11 tRNA(Asp), cytoplasmic + 7 s_1583 + 17 s_1591 + KLMA 30219 peptide  (cytoplasm)